AGORA2 Clostridium bolteae 90B7: Purine catabolism
Organism: Clostridium bolteae 90B7
18 reactions and 64 genes.

1. 5aizc decarboxylase (5AIZCDC), EC 4.1.1.21
   5-amino-1-(5-phospho-D-ribosyl)imidazole-4-carboxylate + proton -> 5-amino-1-(5-phospho-D-ribosyl)imidazole + Carbon dioxide  (cytosol)
   Genes: (HMPREF1096_RS03820 and unknown gene) or HMPREF1096_RS03820

2. 5-Hydroxyisourate amidohydrolase (5HISAH)
   5-Hydroxyisourate + Water <-> 5-Hydroxy-2-oxo-4-ureido-2,5-dihydro-1H-imidazole-5-carboxylate + proton  (cytosol)
   Genes: HMPREF1096_RS23770 or WP_002568974.1

3. adenosine hydrolase (ADNUC), EC 3.2.2.8
   Adenosine + Water -> Adenine + D-ribose  (cytosol)
   Genes: (HMPREF1096_RS03390 or HMPREF1096_RS12705 or HMPREF1096_RS12610) or HMPREF1096_RS20355

4. Purine-Nucleoside Phosphorylase (Deoxyadenosine) (PUNP2), EC 2.4.2.1
   2-deoxyadenosine + hydrogenphosphate <-> 2-Deoxy-D-ribose 1-phosphate + Adenine  (cytosol)
   Genes: (HMPREF1096_RS14655 or HMPREF1096_RS00395 or HMPREF1096_RS23580 or HMPREF1096_RS12615) or (WP_002564362.1 or WP_002566757.1 or WP_002568933.1)

5. Purine-Nucleoside Phosphorylase (Deoxyguanosine) (PUNP4), EC 2.4.2.1, 2.4.2.4
   Deoxyguanosine + hydrogenphosphate <-> 2-Deoxy-D-ribose 1-phosphate + Guanine  (cytosol)
   Genes: (HMPREF1096_RS12615 or HMPREF1096_RS23580 or HMPREF1096_RS00395 or HMPREF1096_RS14655) or (WP_002568933.1 or WP_002566757.1 or WP_002564362.1)

6. Purine-Nucleoside Phosphorylase (Deoxyinosine) (PUNP6), EC 2.4.2.1, 2.4.2.4
   Deoxyinosine + hydrogenphosphate <-> 2-Deoxy-D-ribose 1-phosphate + Hypoxanthine  (cytosol)
   Genes: (HMPREF1096_RS14655 or HMPREF1096_RS00395 or HMPREF1096_RS23580 or HMPREF1096_RS12615) or (WP_002564362.1 or WP_002566757.1 or WP_002568933.1)

7. Purine-Nucleoside Phosphorylase (Inosine) (PUNP5), EC 2.4.2.1, 2.4.2.15
   Inosine + hydrogenphosphate <-> Hypoxanthine + alpha-D-Ribose 1-phosphate  (cytosol)
   Genes: (HMPREF1096_RS12615 or HMPREF1096_RS23580 or HMPREF1096_RS00395 or HMPREF1096_RS14655) or (WP_002568933.1 or WP_002566757.1 or WP_002564362.1)

8. Purine nucleoside:orthophosphate ribosyltransferase (PNSDOPRT)
   Nebularine + hydrogenphosphate <-> Purine + alpha-D-Ribose 1-phosphate  (cytosol)
   Genes: WP_002564362.1 or WP_002566757.1 or WP_002568933.1

9. Purine-Nucleoside Phosphorylase (Guanosine) (PUNP3), EC 2.4.2.1, 2.4.2.15
   Guanosine + hydrogenphosphate <-> Guanine + alpha-D-Ribose 1-phosphate  (cytosol)
   Genes: (HMPREF1096_RS00395 or HMPREF1096_RS14655 or HMPREF1096_RS12615 or HMPREF1096_RS23580) or (WP_002564362.1 or WP_002568933.1 or WP_002566757.1)

10. Guanine Deaminase (GUAD), EC 3.5.4.3
   Guanine + Water + proton -> Ammonium + Xanthine  (cytosol)
   Genes: HMPREF1096_RS28100 or HMPREF1096_RS04100 or HMPREF1096_RS25700 or HMPREF1096_RS28545

11. xanthine phosphoribosyltransferase (XPPT), EC 2.4.2.22, 2.4.2.8
   5-Phospho-alpha-D-ribose 1-diphosphate + Xanthine -> Diphosphate + Xanthosine 5-phosphate  (cytosol)
   Genes: HMPREF1096_RS10745 or (HMPREF1096_RS12540 or WP_002566742.1)

12. Xanthine:NAD+ Oxidoreductase (r0502), EC 1.17.1.4
   Water + Nicotinamide adenine dinucleotide + Xanthine -> proton + Nicotinamide adenine dinucleotide - reduced + Urate  (cytosol)
   Genes: (HMPREF1096_RS12655 or HMPREF1096_RS17745 or HMPREF1096_RS04085 or HMPREF1096_RS28085 or HMPREF1096_RS03140 or HMPREF1096_RS26840) and (HMPREF1096_RS00775 or HMPREF1096_RS26830 or HMPREF1096_RS28090 or HMPREF1096_RS04830 or HMPREF1096_RS17740 or HMPREF1096_RS18910 or HMPREF1096_RS03135 or HMPREF1096_RS25905 or HMPREF1096_RS04045 or HMPREF1096_RS26985 or HMPREF1096_RS08555 or HMPREF1096_RS12660 or HMPREF1096_RS04025 or HMPREF1096_RS04090) and (HMPREF1096_RS25910 or HMPREF1096_RS04835 or HMPREF1096_RS12650 or HMPREF1096_RS08560 or HMPREF1096_RS04080 or HMPREF1096_RS26985 or HMPREF1096_RS03145 or HMPREF1096_RS18915 or HMPREF1096_RS04030 or HMPREF1096_RS04050 or HMPREF1096_RS00780 or HMPREF1096_RS28080 or HMPREF1096_RS26835)

13. Urate-3-ribonucleoside:orthophosphate D-ribosyltransferase (URNRT)
   hydrogenphosphate + Urate-3-ribonucleoside <-> alpha-D-Ribose 1-phosphate + Urate  (cytosol)
   Genes: WP_002564726.1 or HMPREF1096_RS02275

14. Xanthine:Oxygen Oxidoreductase (r0504), EC 1.17.3.2
   Water + O2 + Xanthine -> Hydrogen peroxide + Urate  (cytosol)
   Genes: WP_002567688.1 or WP_002569873.1

15. allantoinase (ALLTN), EC 3.5.2.5
   Allantoin + Water -> allantoate + proton  (cytosol)
   Genes: WP_002564598.1 or HMPREF1096_RS01600 or HMPREF1096_RS01610 or WP_002564596.1

16. 5-Nucleotidase (IMP) (NTD11), EC 3.1.3.5, 3.1.3.99
   Water + IMP -> Inosine + hydrogenphosphate  (cytosol)
   Genes: HMPREF1096_RS25370

17. ureidoglycolate dehydrogenase (URDGLYCD), EC 1.1.1.154
   Nicotinamide adenine dinucleotide + (-)-Ureidoglycolate -> proton + Nicotinamide adenine dinucleotide - reduced + Oxalureate  (cytosol)
   Genes: (WP_002564592.1 or HMPREF1096_RS01580) or (WP_002564592.1 or HMPREF1096_RS01580)

18. (S)-urdglyc[c]:nad[c]P+ oxidoreductase (URDGLYCR), EC 1.1.1.154
   Nicotinamide adenine dinucleotide phosphate + (-)-Ureidoglycolate <-> proton + Nicotinamide adenine dinucleotide phosphate - reduced + Oxalureate  (cytosol)
   Genes: (WP_002564592.1 or HMPREF1096_RS01580) or (WP_002564592.1 or HMPREF1096_RS01580)